AGORA2 Enterococcus faecalis UAA904: Methionine and cysteine metabolism
Organism: Enterococcus faecalis UAA904
12 reactions and 17 genes.

1. S-adenosylhomocysteine nucleosidase reversible (AHCYSNS_r), EC 3.2.2.9
   S-Adenosyl-L-homocysteine + H2O <=> Adenine + S-Ribosyl-L-homocysteine  (cytosol)
   Genes: SCM_RS14610 and SCM_RS14610

2. S-ribosylhomocysteine cleavage enzyme (RHCCE), EC 4.4.1.21
   S-Ribosyl-L-homocysteine => 4,5-dihydroxy-2,3-pentanedione + L-homocysteine  (cytosol)
   Genes: SCM_RS09190

3. Cystathionine Beta-Synthase (CYSTS), EC 4.2.1.22
   L-homocysteine + L-serine => L-cystathionine + H2O  (cytosol)
   Genes: 1157373.3.1475_5.peg or 1157373.3.297_8.peg

4. Cystathionine G-Lyase (CYSTGL), EC 4.4.1.1
   L-cystathionine + H2O => 2-Oxobutanoate + L-cysteine + Ammonium  (cytosol)
   Genes: SCM_RS04895

5. Cysteine Desulfhydrase (CYSDS), EC 4.4.1.1
   L-cysteine + H2O => Hydrogen sulfide + Ammonium + Pyruvate  (cytosol)
   Genes: SCM_RS04895 or (SCM_RS15325 or SCM_RS16960)

6. cysteine synthase (CYSS), EC 2.5.1.47
   O-Acetyl-L-serine + Hydrogen sulfide => Acetate + L-cysteine + H+  (cytosol)
   Genes: 1157373.3.1475_5.peg or 1157373.3.297_8.peg

7. cysteine synthase (Thiosulfate) (CYSS3r), EC 2.5.1.47
   O-Acetyl-L-serine + Reduced thioredoxin + thiosulfate(2-) <=> Acetate + L-cysteine + H+ + Sulfite + Oxidized thioredoxin  (cytosol)
   Genes: SCM_RS10820

8. L-methionine-S-oxide reductase, reversible (METSOXR1r), EC 1.8.4.13, 1.8.4.14
   L-Methionine Sulfoxide + Reduced thioredoxin <=> H2O + L-methionine + Oxidized thioredoxin  (cytosol)
   Genes: SCM_RS11270

9. Methionine Adenosyltransferase (METAT), EC 2.5.1.6
   ATP + H2O + L-methionine => S-Adenosyl-L-methionine + phosphate + Diphosphate  (cytosol)
   Genes: SCM_RS06335

10. cystathionine b-lyase (CYSTL), EC 4.4.1.8
   L-cystathionine + H2O => L-homocysteine + Ammonium + Pyruvate  (cytosol)
   Genes: 1157373.3.2361_18.peg

11. Serine acetyltransferase (EC 2.3.1.30) (SERATi)
   Acetyl-CoA + L-serine => O-Acetyl-L-serine + CoA  (cytosol)
   Genes: 1157373.3.106_1.peg or 1157373.3.1103_3.peg

12. L-Serine Ammonia-Lyase Ec:4.3.1.17 (r0060)
   L-serine => Ammonium + Pyruvate  (cytosol)
   Genes: (SCM_RS14735 or SCM_RS04035) and (SCM_RS14730 or SCM_RS04030)

Genes: SCM_RS14610, SCM_RS04895, SCM_RS15325, SCM_RS16960, 1157373.3.1475_5.peg, 1157373.3.297_8.peg, SCM_RS10820, 1157373.3.2361_18.peg, SCM_RS06335, SCM_RS11270, SCM_RS09190, 1157373.3.106_1.peg, 1157373.3.1103_3.peg, SCM_RS14735, SCM_RS04035, SCM_RS14730, SCM_RS04030